De Novo Triacylglycerol Biosynthesis TG(14:0/16:1(9Z)/18:3(6Z,9Z,12Z)) (SMP0072767, PW073783)

Organism: Bos taurus
Category: Metabolic

Summary
A triglyceride (TG, triacylglycerol, TAG, or triacylglyceride) is an ester derived from glycerol and three fatty acids. Triglycerides are the main constituents of body fat in humans and other animals, as well as vegetable fat. They are also present in the blood to enable the bidirectional transference of adipose fat and blood glucose from the liver, and are a major component of human skin oils (Wikipedia). De novo biosynthesis of triglycerides is also known as the phosphatidic acid pathway, and it is mainly associated with the liver and adipose tissue. All membrane-localized enzymes are coloured dark green in the image. First, dihydroxyacetone phosphate (or glycerone phosphate) from glycolysis is used by the cytosolic enzyme glycerol-3-phosphate dehydrogenase [NAD(+)] to synthesize sn-glycerol 3-phosphate. Second, the mitochondrial outer membrane enzyme glycerol-3-phosphate acyltransferase esterifies an acyl-group to the sn-1 position of sn-glycerol 3-phosphate to form 1-acyl-sn-glycerol 3-phosphate (lysophosphatidic acid or LPA). The next three steps are localized to the endoplasmic reticulum membrane. The enzyme 1-acyl-sn-glycerol-3-phosphate acyltransferase converts LPA into phosphatidic acid (1,2-diacyl-sn-glycerol 3-phosphate) by esterifying an acyl-group to the sn-2 position of the glycerol backbone. Next, magnesium-dependent phosphatidate phosphatase catalyzes the conversion of phosphatidic acid into diacylglycerol. Last, the enzyme diacylglycerol O-acyltransferase synthesizes triacylglycerol from diacylglycerol and a fatty acyl-CoA.

Reactions
1. NADH + Dihydroxyacetone phosphate + Hydrogen Ion => NAD + Glycerol 3-phosphate; catalysed by Glycerol-3-phosphate dehydrogenase [NAD(+)], cytoplasmic (GPD1)
2. Tetradecanoyl-CoA + Glycerol 3-phosphate => Coenzyme A + LPA(14:0/0:0); catalysed by Dihydroxyacetone phosphate acyltransferase (GNPAT)
3. Transport: LPA(14:0/0:0) [Mitochondrial Outer Membrane] => LPA(14:0/0:0) [Endoplasmic Reticulum Membrane]
4. LPA(14:0/0:0) + Palmitoleyl-CoA => Coenzyme A + PA(14:0/16:1(9Z)); catalysed by 1-acyl-sn-glycerol-3-phosphate acyltransferase alpha (AGPAT1)
5. Water + PA(14:0/16:1(9Z)) => DG(14:0/16:1(9Z)/0:0) + Phosphate; catalysed by Lipin 1 (LPIN1)
6. gamma-Linolenoyl-CoA + DG(14:0/16:1(9Z)/0:0) => Coenzyme A + TG(14:0/16:1(9Z)/18:3(6Z,9Z,12Z)); catalysed by Diacylglycerol O-acyltransferase 1 (DGAT1)

Linked pathways
Glycolysis via Dihydroxyacetone phosphate

Proteins
Glycerol-3-phosphate dehydrogenase [NAD(+)], cytoplasmic (GPD1, Q5EA88); Dihydroxyacetone phosphate acyltransferase (GNPAT, A4IF87); Lipin 1 (LPIN1, E1BPE8); Diacylglycerol O-acyltransferase 1 (DGAT1, Q8MK44); 1-acyl-sn-glycerol-3-phosphate acyltransferase alpha (AGPAT1, Q95JH2)

Metabolites
Coenzyme A; DG(14:0/16:1(9Z)/0:0); Dihydroxyacetone phosphate; Glycerol 3-phosphate; Hydrogen Ion; LPA(14:0/0:0); NAD; NADH; PA(14:0/16:1(9Z)); Palmitoleyl-CoA; Phosphate; TG(14:0/16:1(9Z)/18:3(6Z,9Z,12Z)); Tetradecanoyl-CoA; Water; gamma-Linolenoyl-CoA